AGORA2 Yersinia enterocolitica IP2222: Xylene degradation
Organism: Yersinia enterocolitica IP2222
3 reactions and 2 genes.

1. 2-Methylbenzaldehyde: NADP+ Oxidoreductase (2MBALDOR)
   2-Methylbenzaldehyde + H2O + NADP+ ⇌ 2-Methylbenzoic acid + 2 H+ + NADPH  (cytosol)
   Genes: WP_019079002.1

2. 2-Hydroxy-6-oxo-7-methylocta-2,4-dienoate acylhydrolase (HMODAH)
   2-Hydroxy-6-oxo-7-methylocta-2,4-dienoate + H2O ⇌ H+ + Isobutyrate, 2-Methylpropanoate + 2-Oxopent-4-enoate  (cytosol)
   Genes: YEPO36_RS05975

3. 2-hydroxymuconic semi-aldehyde (m-xylene) (HMSALD)
   Acetate + H+ + 2-Oxopent-4-enoate ⇌ 2-Hydroxy-6-oxo-hept-2,4-dienoate + H2O  (cytosol)
   Genes: YEPO36_RS05975